Cardiolipin Biosynthesis CL(a-13:0/i-14:0/i-20:0/18:2(9Z,11Z))[rac] (PW398655)

Organism: Homo sapiens
Category: Metabolic

Summary:
Cardiolipin (CL) is an important component of the inner mitochondrial membrane where it constitutes about 20% of the total lipid composition. It is essential for the optimal function of numerous enzymes that are involved in mitochondrial energy metabolism (Wikipedia). Cardiolipin biosynthesis occurs mainly in the mitochondria, but there also exists an alternative synthesis route for CDP-diacylglycerol that takes place in the endoplasmic reticulum. This second route may supplement this pathway. All membrane-localized enzymes are coloured dark green in the image. First, dihydroxyacetone phosphate (or glycerone phosphate) from glycolysis is used by the cytosolic enzyme glycerol-3-phosphate dehydrogenase [NAD(+)] to synthesize sn-glycerol 3-phosphate. Second, the mitochondrial outer membrane enzyme glycerol-3-phosphate acyltransferase esterifies an acyl-group to the sn-1 position of sn-glycerol 3-phosphate to form 1-acyl-sn-glycerol 3-phosphate (lysophosphatidic acid or LPA). Third, the enzyme 1-acyl-sn-glycerol-3-phosphate acyltransferase converts LPA into phosphatidic acid (PA or 1,2-diacyl-sn-glycerol 3-phosphate) by esterifying an acyl-group to the sn-2 position of the glycerol backbone. PA is then transferred to the inner mitochondrial membrane to continue cardiolipin synthesis. Fourth, magnesium-dependent phosphatidate cytidylyltransferase catalyzes the conversion of PA into CDP-diacylglycerol. Fifth, CDP-diacylglycerol--glycerol-3-phosphate 3-phosphatidyltransferase synthesizes phosphatidylglycerophosphate (PGP). Sixth, phosphatidylglycerophosphatase and protein-tyrosine phosphatase dephosphorylates PGP to form phosphatidylglycerol (PG). Last, cardiolipin synthase catalyzes the synthesis of cardiolipin by transferring a phosphatidyl group from a second CDP-diacylglycerol to PG. It requires a divalent metal cation cofactor.

Proteins:
Glycerol-3-phosphate dehydrogenase [NAD(+)], cytoplasmic (GPD1, P21695); 1-Acyl-sn-glycerol-3-phosphate acyltransferase epsilon (AGPAT5, Q9NUQ2); Phosphatidate cytidylyltransferase 2 (CDS2, O95674); CDP-diacylglycerol--glycerol-3-phosphate 3-phosphatidyltransferase, mitochondrial (PGS1, Q32NB8); Phosphatidylglycerophosphatase and protein-tyrosine phosphatase 1 (PTPMT1, Q8WUK0); Cardiolipin synthase (CRLS1, Q9UJA2); Glycerol-3-phosphate acyltransferase

Genes in the diagram:
GPAM

Metabolites:
Anteisotridecanoyl-CoA; CDP-DG(a-13:0/i-14:0); CDP-DG(i-20:0/18:2(9Z,11Z)); Coenzyme A; Cytidine monophosphate; Cytidine triphosphate; Dihydroxyacetone phosphate; Glycerol 3-phosphate; Hydrogen Ion; Isotetradecanoyl-CoA; LysoPA(a-13:0/0:0); NAD; NADH; PA(a-13:0/i-14:0); PG(16:0/16:0); PGP(a-13:0/i-14:0); Phosphate; Pyrophosphate; Water

Reactions among these elements:
1. Dihydroxyacetone phosphate + NADH => Glycerol 3-phosphate + NAD; catalysed by Glycerol-3-phosphate dehydrogenase [NAD(+)], cytoplasmic (GPD1)
2. Anteisotridecanoyl-CoA + Glycerol 3-phosphate => Coenzyme A + LysoPA(a-13:0/0:0); catalysed by Glycerol-3-phosphate acyltransferase (GPAM)
3. LysoPA(a-13:0/0:0) + Isotetradecanoyl-CoA => PA(a-13:0/i-14:0) + Coenzyme A; catalysed by 1-Acyl-sn-glycerol-3-phosphate acyltransferase epsilon (AGPAT5)
4. Cytidine triphosphate + PA(a-13:0/i-14:0) => Pyrophosphate + CDP-DG(a-13:0/i-14:0); catalysed by Phosphatidate cytidylyltransferase 2 (CDS2)
5. CDP-DG(a-13:0/i-14:0) + Glycerol 3-phosphate => PGP(a-13:0/i-14:0) + Cytidine monophosphate; catalysed by CDP-diacylglycerol--glycerol-3-phosphate 3-phosphatidyltransferase, mitochondrial (PGS1)

References:
PMID 16678169, PMID 21173190, PMID 22409430, PMID 18238778, PMID 16460752